Organism: Mus musculus
Category: Metabolic

Summary
A triglyceride (TG, triacylglycerol, TAG, or triacylglyceride) is an ester derived from glycerol and three fatty acids. Triglycerides are the main constituents of body fat in humans and other animals, as well as vegetable fat. They are also present in the blood to enable the bidirectional transference of adipose fat and blood glucose from the liver, and are a major component of human skin oils (Wikipedia). De novo biosynthesis of triglycerides is also known as the phosphatidic acid pathway, and it is mainly associated with the liver and adipose tissue. All membrane-localized enzymes are coloured dark green in the image. First, dihydroxyacetone phosphate (or glycerone phosphate) from glycolysis is used by the cytosolic enzyme glycerol-3-phosphate dehydrogenase [NAD(+)] to synthesize sn-glycerol 3-phosphate. Second, the mitochondrial outer membrane enzyme glycerol-3-phosphate acyltransferase esterifies an acyl-group to the sn-1 position of sn-glycerol 3-phosphate to form 1-acyl-sn-glycerol 3-phosphate (lysophosphatidic acid or LPA). The next three steps are localized to the endoplasmic reticulum membrane. The enzyme 1-acyl-sn-glycerol-3-phosphate acyltransferase converts LPA into phosphatidic acid (1,2-diacyl-sn-glycerol 3-phosphate) by esterifying an acyl-group to the sn-2 position of the glycerol backbone. Next, magnesium-dependent phosphatidate phosphatase catalyzes the conversion of phosphatidic acid into diacylglycerol. Last, the enzyme diacylglycerol O-acyltransferase synthesizes triacylglycerol from diacylglycerol and a fatty acyl-CoA.

Steps
1. NADH + Dihydroxyacetone phosphate + Hydrogen Ion => NAD + Glycerol 3-phosphate; catalysed by Glycerol-3-phosphate dehydrogenase [NAD(+)], cytoplasmic (Gpd1)
2. Eicosanoyl-CoA + Glycerol 3-phosphate => Coenzyme A + LPA(20:0/0:0); catalysed by Glycerol-3-phosphate acyltransferase 1, mitochondrial (Gpam)
3. Transport: LPA(20:0/0:0) [Mitochondrial Outer Membrane] => LPA(20:0/0:0) [Endoplasmic Reticulum Membrane]
4. LPA(20:0/0:0) + Gondoyl-CoA => Coenzyme A + PA(20:0/20:1(11Z)); catalysed by 1-acyl-sn-glycerol-3-phosphate acyltransferase beta (Agpat2)
5. PA(20:0/20:1(11Z)) + Water => DG(20:0/20:1(11Z)/0:0) + Phosphate; catalysed by Phosphatidate phosphatase LPIN1 (Lpin1)
6. DG(20:0/20:1(11Z)/0:0) + Docosanoyl-CoA => Coenzyme A + TG(20:0/20:1(11Z)/22:0); catalysed by Diacylglycerol O-acyltransferase 1 (Dgat1)

Linked pathways
Glycolysis via Dihydroxyacetone phosphate

Proteins
Diacylglycerol O-acyltransferase 1 (Dgat1, Q9Z2A7); Glycerol-3-phosphate acyltransferase 1, mitochondrial (Gpam, Q61586); Phosphatidate phosphatase LPIN1 (Lpin1, Q91ZP3); 1-acyl-sn-glycerol-3-phosphate acyltransferase beta (Agpat2, Q8K3K7); Glycerol-3-phosphate dehydrogenase [NAD(+)], cytoplasmic (Gpd1, P13707)

Metabolites
Coenzyme A; DG(20:0/20:1(11Z)/0:0); Dihydroxyacetone phosphate; Docosanoyl-CoA; Eicosanoyl-CoA; Glycerol 3-phosphate; Gondoyl-CoA; Hydrogen Ion; LPA(20:0/0:0); NAD; NADH; PA(20:0/20:1(11Z)); Phosphate; TG(20:0/20:1(11Z)/22:0); Water

Pathway: De Novo Triacylglycerol Biosynthesis TG(20:0/20:1(11Z)/22:0) (SMP0067458, PW068468)